Degradation of aromatic compounds - Alligator mississippiensis (American alligator)
KEGG pathway amj01220
Organism: Alligator mississippiensis (American alligator) (Eukaryotes > Animals > Reptiles > Crocodylia)
The steps and any description are KEGG's general ones. This genome's genes are matched to them by orthology.
Class: Pathway map

[Reactions]
* epsilon-Caprolactone => 6-Hydroxyhexanoic acid. epsilon-Caprolactone + H2O <=> 6-Hydroxyhexanoic acid (R03751, EC 3.1.1.17). Catalysed by gluconolactonase: 102563786, RGN (102564013).
* 6-Hydroxyhexanoic acid => Adipate semialdehyde. 6-Hydroxyhexanoic acid + NADP+ <=> Adipate semialdehyde + NADPH + H+ (R05231, EC 1.1.1.2). Catalysed by alcohol dehydrogenase (NADP+): AKR1A1 (102560934).
* 1-Hydroxymethylnaphthalene => 1-Naphthaldehyde. 1-Hydroxymethylnaphthalene + NAD+ <=> 1-Naphthaldehyde + NADH + H+ (R06917, EC 1.1.1.1). Catalysed by S-(hydroxymethyl)glutathione dehydrogenase / alcohol dehydrogenase: 106737174.
* (2-Naphthyl)methanol => 2-Naphthaldehyde. (2-Naphthyl)methanol + NAD+ <=> 2-Naphthaldehyde + NADH + H+ (R06927, EC 1.1.1.1). Catalysed by S-(hydroxymethyl)glutathione dehydrogenase / alcohol dehydrogenase: 106737174.
